AGORA2 Streptococcus vestibularis F0396: Butanoate metabolism
Organism: Streptococcus vestibularis F0396
4 reactions and 7 genes.

reaction | equation | compartment | EC | gene rule | PMID
ACLDC: acetolactate decarboxylase | (S)-2-Acetolactate + H+ => (R)-Acetoin + CO2 | cytosol | 4.1.1.5 | g.3655.peg.1948 | -
ACTNDH: acetoin dehydrogenase complex | (R)-Acetoin + CoA + NAD+ <=> Acetaldehyde + Acetyl-CoA + H+ + NADH | cytosol | 2.3.1.190 | g.3655.peg.1031 and g.3655.peg.1728 and g.3655.peg.1827 and g.3655.peg.1850 | -
BTDD_RR: R R butanediol dehydrogenase | R R 2 3 Butanediol + NAD+ <=> (R)-Acetoin + H+ + NADH | cytosol | 1.1.1.4 | g.3655.peg.1430 | -
ACOAD1: acyl-CoA dehydrogenase (butanoyl-CoA) | crotonoyl-CoA(4-) + H+ + NADH <=> Butanoyl-CoA + NAD+ | cytosol | 1.3.8.1 | g.3655.peg.349 | -